AGORA 1.03 Bacteroides xylanisolvens SD CC 1b: Reactions with no subsystem
Organism: Bacteroides xylanisolvens SD CC 1b
11 reactions and 25 genes.

1. ATP synthase (four protons for one ATP)
   ADP [cytosol] + 4 H+ [extracellular space] + phosphate [cytosol] → ATP [cytosol] + H2O [cytosol] + 3 H+ [cytosol]
   Genes: 702447.3.peg.2475 and 702447.3.peg.2476 and 702447.3.peg.2478 and 702447.3.peg.2479 and 702447.3.peg.2480 and 702447.3.peg.2481 and 702447.3.peg.2482 and 702447.3.peg.2484

2. cytochrome oxidase bd (ubiquinol-8: 2 protons)
   2 H+ [cytosol] + 0.5 O2 [cytosol] + Ubiquinol-8 [cytosol] → H2O [cytosol] + 2 H+ [extracellular space] + Ubiquinone-8 [cytosol]
   Genes: (702447.3.peg.1897 and 702447.3.peg.1898) or 702447.3.peg.525

3. hydrogen:ferredoxin oxidoreductase
   Reduced ferredoxin → Oxidized ferredoxin + Hydrogen  (cytosol)

4. hydrogenase (ubiquinone-8: 2 protons)
   Hydrogen [cytosol] + 2 H+ [cytosol] + Ubiquinone-8 [cytosol] → 2 H+ [extracellular space] + Ubiquinol-8 [cytosol]
   Genes: 702447.3.peg.1897

5. NADH dehydrogenase (ubiquinone-8 )
   H+ + NADH + Ubiquinone-8 → NAD+ + Ubiquinol-8  (cytosol)
   Genes: 702447.3.peg.1228 or 702447.3.peg.4404

6. NADH dehydrogenase (ubiquinone-8 & 3.5 protons), EC 1.6.5.3
   4.5 H+ [cytosol] + NADH [cytosol] + Ubiquinone-8 [cytosol] → 3.5 H+ [extracellular space] + NAD+ [cytosol] + Ubiquinol-8 [cytosol]
   Genes: 702447.3.peg.3537 and 702447.3.peg.3538 and 702447.3.peg.3539 and 702447.3.peg.3540 and 702447.3.peg.3541 and 702447.3.peg.3542 and 702447.3.peg.3543 and 702447.3.peg.3544 and 702447.3.peg.3545 and 702447.3.peg.3546

7. NADH dehydrogenase (demethylmenaquinone-8 & 0 protons)
   2-Demethylmenaquinone 8 + H+ + NADH → 2-Demethylmenaquinol 8 + NAD+  (cytosol)
   Genes: 702447.3.peg.1228 or 702447.3.peg.4404

8. Cytochrome c nitrite reductase
   6 Ferricytochrome c + 2 H2O + Ammonium ⇌ 6 Ferrocytochrome C + 8 H+ + Nitrite  (cytosol)
   Genes: 702447.3.peg.4075 or 702447.3.peg.4107

9. biomass525
   0.0078094 acyl carrier protein + 0.092476 Peptidoglycan polymer (n subunits) + 0.50006 L-alanine + 0.0078094 S-Adenosyl-L-methionine + 0.28827 L-argininium(1+) + 0.23468 L-asparagine + 0.23468 L-aspartate(1-) + 40.1701 ATP + 0.0078094 calcium(2+) + 0.0078094 Chloride + 0.0078094 CoA + 0.0078094 Co2+ + 0.12988 CTP + 0.0078094 Cu2+ + 0.08898 L-cysteine + 0.011747 dATP + 0.011747 dCTP + 0.011747 dGTP + DNA replication + 0.011747 dTTP + 0.0078094 FAD + 0.0078094 Fe2+ + 0.0078094 Fe3+ + 0.25601 L-glutamine + 0.25601 L-glutamate(1-) + 0.5958 Glycine + 0.2091 GTP + 34.7965 H2O + 0.092623 L-histidine + 0.28255 L-isoleucine + 0.0078094 potassium + 0.43866 L-leucine + 0.33355 L-lysinium(1+) + 0.14934 L-methionine + 0.0078094 magnesium + 0.0078094 Mn2+ + 0.0078094 NAD+ + 0.0078094 NADP+ + 0.18056 L-phenylalanine + 0.21543 L-proline + Protein biosynthesis + 0.0078094 Pyridoxal 5-phosphate + 0.0078094 Riboflavin + RNA transcription + 0.2097 L-serine + 0.0078094 sulfate + 0.24665 L-threonine + 0.055157 L-tryptophan + 0.13425 L-tyrosine + 0.092476 Undecaprenyl diphosphate + 0.14027 UTP + 0.4116 L-valine + 0.0078094 Zinc → 0.092476 Peptidoglycan polymer (n-1 subunits) + 40 ADP + 0.0078094 apoprotein + Produced biomass + 40 H+ + 39.9922 phosphate + 0.6024 Diphosphate  (cytosol)

10. cytochrome oxidase bd (menaquinol-8: 2 protons)
   2 H+ [cytosol] + Menaquinol 8 [cytosol] + 0.5 O2 [cytosol] → H2O [cytosol] + 2 H+ [extracellular space] + Menaquinone 8 [cytosol]
   Genes: (702447.3.peg.1897 and 702447.3.peg.1898) or 702447.3.peg.525

11. NADH dehydrogenase (menaquinone-8 & 0 protons)
   H+ + Menaquinone 8 + NADH → Menaquinol 8 + NAD+  (cytosol)
   Genes: 702447.3.peg.1228 or 702447.3.peg.4404